sma_target_model_sco (kaist-sbml/gem): Murein Recycling
Organism: an organism or community that the file does not name
11 reactions and 9 genes.

1. tetrapeptide L,D-carboxypeptidase
   H2O + L-alanine-D-glutamate-meso-2,6-diaminoheptanedioate-D-alanine → L-alanine-D-glutamate-meso-2,6-diaminoheptanedioate + D-Alanine  (cytoplasm)
   Genes: SAP1_RS10035

2. L-alanyl-gamma-D-glutamyl-meso-diaminopimelate hydrolase
   L-alanine-D-glutamate-meso-2,6-diaminoheptanedioate + H2O → L-alanine-D-glutamate + meso-2,6-Diaminoheptanedioate  (cytoplasm)
   Genes: SAP1_RS16970 or SAP1_RS32475

3. N-acetylglucosamine kinase, EC 2.7.1.59
   ATP + N-Acetyl-D-glucosamine → H+ + N-Acetyl-D-glucosamine 6-phosphate + ADP  (cytoplasm)
   Genes: SAP1_RS20410 or SAP1_RS05930 or SAP1_RS36980 or SAP1_RS10465

4. N-Acetyl-D-glucosamine(anhydrous)N-Acetylmuramyl-tetrapeptide L,D-carboxypeptidase
   N-Acetyl-D-glucosamine(anhydrous)N-Acetylmuramyl-tetrapeptide + H2O → D-Alanine + N-Acetyl-D-glucosamine(anhydrous)N-Acetylmuramyl-tripeptide  (cytoplasm)
   Genes: SAP1_RS10035

5. anhydrous-N-Acetylmuramyl-tetrapeptide L,D-carboxypeptidase
   1,6-anhydrous-N-Acetylmuramyl-tetrapeptide + H2O → 1,6-anhydrous-N-Acetylmuramyl-tripeptide + D-Alanine  (cytoplasm)
   Genes: SAP1_RS10035

6. 1,6-anhydrous-N-Acetylmuramate kinase
   1,6-anhydrous-N-Acetylmuramate + ATP + H2O → N-acetylmuramate 6-phosphate + H+ + ADP  (cytoplasm)
   Genes: SAP1_RS09065

7. murein D,D-endopeptidase (murein4px4p)
   H2O + two disacharide linked murein units, tetrapeptide corsslinked tetrapeptide (A2pm->D-ala) (middle of chain) → two linked disacharide tetrapeptide murein units (uncrosslinked, middle of chain)  (cytoplasm)
   Genes: SAP1_RS24155

8. murein D,D-endopeptidase (murein3px4p)
   two disacharide linked murein units, tripeptide crosslinked tetrapeptide (A2pm->D-ala) (middle of chain) + H2O → two linked disacharide tetrapeptide and tripeptide murein units (uncrosslinked, middle of chain)  (cytoplasm)
   Genes: SAP1_RS24155

9. murein D,D-endopeptidase (murein5px4p)
   two disacharide linked murein units, pentapeptide crosslinked tetrapeptide (A2pm->D-ala) (middle of chain) + H2O → two linked disacharide pentapeptide and tetrapeptide murein units (uncrosslinked, middle of chain)  (cytoplasm)
   Genes: SAP1_RS24155

10. murein D,D-endopeptidase (murein4px4px4p)
   three disacharide linked murein units (tetrapeptide crosslinked tetrapeptide (A2pm->D-ala) & tetrapeptide corsslinked tetrapeptide (A2pm->D-ala)) (middle of chain) + H2O → three disacharide linked murein units (tetrapeptide crosslinked tetrapeptide (A2pm->D-ala), one uncrosslinked tetrapaptide) (middle of chain)  (cytoplasm)
   Genes: SAP1_RS24155

11. UDP-N-acetylmuramoyl-L-alanyl-D-gamma-glutamyl-meso-2,6-diaminopimelate-D-alanine L,D-carboxypeptidase
   UDP-N-acetylmuramoyl-L-alanyl-D-gamma-glutamyl-meso-2,6-diaminopimelate-D-alanine + H2O → D-Alanine + UDP-N-acetylmuramoyl-L-alanyl-D-gamma-glutamyl-meso-2,6-diaminopimelate  (cytoplasm)
   Genes: SAP1_RS10035